L-histidine degradation I in Opitutus sp. GAS368
Subsystem of Opitutus_sp_GAS368 (AuReMe/HoloInteract), a genome-scale metabolic model of Opitutus sp. GAS368. It holds 4 reactions and 4 genes.

1. histidine ammonia-lyase
   L-histidine => ammonium + urocanate  (cytosol)
   Genes: BLU29_RS15235

2. urocanate hydratase
   urocanate + H2O => 4-imidazolone-5-propanoate  (cytosol)
   Genes: BLU29_RS15230

3. imidazolonepropionase
   4-imidazolone-5-propanoate + H2O => N-formimino-L-glutamate  (cytosol)
   Genes: BLU29_RS15220

4. formimidoylglutamase
   H2O + N-formimino-L-glutamate => L-glutamate + formamide  (cytosol)
   Genes: BLU29_RS15225

Genes: BLU29_RS15225, BLU29_RS15235, BLU29_RS15220, BLU29_RS15230